AGORA2 Acinetobacter baumannii AB 2007 16 27 01: Propanoate metabolism
Organism: Acinetobacter baumannii AB 2007 16 27 01
8 reactions and 10 genes.

reaction | equation | compartment | EC | gene rule | PMID
Acetoacetyl Coenzyme A:Acetate Coa-Transferase | Acetoacetate + ATP + Coenzyme A => Acetoacetyl-CoA + AMP + Diphosphate | cytosol | 6.2.1.16 | (B750_RS0113955 or B750_RS0111175) or (unknown gene and (B750_RS0119305 or B750_RS0111175 or B750_RS0113955)) | -
Acetate Coenzyme A Ligase (ADP-Forming) | ATP + Coenzyme A + Propionate => ADP + hydrogenphosphate + Propanoyl-CoA | cytosol | 6.2.1.13 | B750_RS0117010 and unknown gene | -
2-Methylcitrate Synthase | Water + Oxaloacetate + Propanoyl-CoA => 2-methylcitrate(3-) + Coenzyme A + proton | cytosol | 2.3.3.5 | B750_RS0105900 | -
2-methylcitrate dehydratase | 2-methylcitrate(3-) => (Z)-but-2-ene-1,2,3-tricarboxylate + Water | cytosol | 4.2.1.79 | B750_RS0105905 | -
2-Methylisocitrate Dehydratase | (Z)-but-2-ene-1,2,3-tricarboxylate + Water <=> (2S,3R)-3-hydroxybutane-1,2,3-tricarboxylate | cytosol | 4.2.1.99 | B750_RS0102820 | -
methylisocitrate lyase | (2S,3R)-3-hydroxybutane-1,2,3-tricarboxylate <=> Pyruvate + Succinate | cytosol | 4.1.3.30 | B750_RS0105895 | -
Phosphate acetyltransferase | hydrogenphosphate + Propanoyl-CoA => Coenzyme A + Propanoyl phosphate | cytosol | 2.3.1.8 | B750_RS0113540 | -
Propionate kinase | ADP + Propanoyl phosphate <=> ATP + Propionate | cytosol | 2.7.2.1 | B750_RS0113535 | -